One subsystem of mbry_drift_model_from_modelseed (xinlia/BuildGEM), a genome-scale metabolic model of Methylocystis bryophila: 12 reactions and 15 genes.
The model file names no subsystems; reactions are grouped by the subsystem or pathway that their identifiers have in BiGG, VMH, KEGG or MetaCyc, so a group may be only a fragment of its pathway.

- 2-Oxoglutarate + L-histidinol-phosphate <=> L-Glutamate + imidazole acetol-phosphate in the cytosol. 5-Amino-2-oxopentanoate:2-oxoglutarate aminotransferase (EC 2.6.1.9), encoded by BDV38713.1 and BDV38713.1.
- H2O + N-Formyl-L-glutamate <=> L-Glutamate + Formate in the cytosol. N-Formyl-L-glutamate amidohydrolase (EC 3.5.1.68), encoded by BDV39994.1.
- ATP + PRPP => PPi + H+ + Phosphoribosyl-ATP in the cytosol. 1-(5-phospho-D-ribosyl)-ATP:diphosphate phospho-alpha-D-ribosyl-transferase (EC 2.4.2.17), encoded by BDV40056.1 or BDV40057.1.
- H2O + Phosphoribosyl-ATP => PPi + 2 H+ + Phosphoribosyl-AMP in the cytosol. Phosphoribosyl-ATP pyrophosphohydrolase (EC 3.6.1.31), encoded by BDV39828.1.
- H2O + Phosphoribosyl-AMP <=> phosphoribosylformiminoaicar-phosphate in the cytosol. 1-(5-phospho-D-ribosyl)-AMP 1,6-hydrolase (EC 3.5.4.19), encoded by BDV39031.1.
- H+ + phosphoribosylformiminoaicar-phosphate <=> phosphoribulosylformimino-AICAR-phosphate in the cytosol. N-(5'-Phospho-D-ribosylformimino)-5-amino-1- (5''-phospho-D-ribosyl)-4-imidazolecarboxamide ketol-isomerase (EC 5.3.1.16), encoded by BDV39826.1.
- L-Glutamine + phosphoribulosylformimino-AICAR-phosphate => L-Glutamate + 2 H+ + D-erythro-imidazol-glycerol-phosphate + AICAR in the cytosol. Imidazole-glycerol-3-phosphate synthase (EC 2.4.2.-, 4.1.3.-, 4.3.2.10), encoded by BDV39825.1 or BDV39827.1.
- D-erythro-imidazol-glycerol-phosphate => H2O + imidazole acetol-phosphate in the cytosol. D-erythro-1-(Imidazol-4-yl)glycerol 3-phosphate hydro-lyase (EC 4.2.1.19), encoded by BDV39823.1.
- H2O + L-histidinol-phosphate => Phosphate + L-Histidinol in the cytosol. L-Histidinol-phosphate phosphohydrolase (EC 3.1.3.15), encoded by BDV39993.1.
- NAD + L-Histidinol <=> NADH + H+ + L-Histidinal in the cytosol. L-Histidinol:NAD+ oxidoreductase (EC 1.1.1.23), encoded by BDV38824.1.
- H2O + NAD + L-Histidinal => NADH + 2 H+ + L-Histidine in the cytosol. L-Histidinal:NAD+ oxidoreductase (EC 1.1.1.23), encoded by BDV38824.1.
- H2O + NAD + Imidazole acetaldehyde => NADH + 2 H+ + 4-Imidazoleacetate in the cytosol. Imidazole acetaldehyde:NAD+ oxidoreductase (EC 1.2.1.3), encoded by BDV38013.1 or BDV39894.1 or BDV36761.1.

Genes: BDV38713.1, BDV40056.1, BDV40057.1, BDV39993.1, BDV38824.1, BDV39994.1, BDV39031.1, BDV39826.1, BDV39825.1, BDV39827.1, BDV38013.1, BDV39894.1, BDV36761.1, BDV39828.1, BDV39823.1

Subsystem: Histidine metabolism